glycine synthesis in Arabidopsis thaliana
Subsystem of Arabidopsis_Metabolism (HAHerrmann/CBM_Matlab), a genome-scale metabolic model of Arabidopsis thaliana. It holds 7 reactions and 17 genes.

reaction | equation | compartment | EC | gene rule | PMID
Thr aldolase | Threonine => Acetaldehyde + Glycine | cytosol | 4.1.2.5 | THA1 | -
ACD oxidoreductase | Acetaldehyde + H2O, water + NAD+ => H+, proton + NADH + Acetate | cytosol | 1.2.1.3 | ALDH22A1 or ALDH2C4 or ALDH3F1 or ALDH3H1 or ALDH7B4 | -
Catalase | 2 Hydrogen peroxide => 2 H2O, water + O2, oxygen | chloroplast | 1.11.1.6 | 4*(CAT3 or CAT1 or CAT2) | -
GCA oxidase | Glycolate + O2, oxygen => Glyoxylate + Hydrogen peroxide | chloroplast | 1.1.3.15 | GOX1 or GOX2 | -
Ser:GLX aminotransferase | Serine + Glyoxylate => Hydroxypyruvate + Glycine | chloroplast | 2.6.1.45 | 2*(AGT | -
GCEA dehydrogenase | NADH + Hydroxypyruvate + H+, proton => NAD+ + Glycerate | chloroplast | 1.1.1.29 | HPR | -
Glu:GLX aminotransferase | Glutamate + Glyoxylate => alpha-Ketoglutarate, 2-Oxoglutarate + Glycine | chloroplast | 2.6.1.4 | GGT1 or AOAT2 | -